2-arachidonoylglycerol biosynthesis in an organism or community that the file does not name
Subsystem of Mergem of draft translated to metanetx (mergem v1.1.0) (natJimenez/eukaryo_methods), a genome-scale metabolic model of an organism or community that the file does not name. It holds 3 reactions and 40 genes.
The model file names no subsystems; reactions are grouped by the subsystem or pathway that their identifiers have in BiGG, VMH, KEGG or MetaCyc, so a group may be only a fragment of its pathway.

1. phosphatidylinositol phospholipase C (MNXR164874)
   2-arachidonoyl-lysophosphatidylinositol + H2O → 2-arachidonoylglycerol + D-myo-inositol (1,4,5)-trisphosphate + H+  (cytosol)
   Genes: gp_EGV__NINE____FOUR____ONE____FOUR____ZERO______FOUR____SIX______ONE__ or gp_EGW__ZERO____FIVE____FOUR____SIX____ZERO______FOUR____SIX______ONE__ or gp_EGW__ZERO____EIGHT____THREE____SEVEN____SIX______FOUR____SIX______ONE__ or gp_EGW__ONE____FOUR____EIGHT____FIVE____ONE______FOUR____SIX______ONE__ or gp_EGV__NINE____THREE____FIVE____SIX____THREE______FOUR____SIX______ONE__ or gp_EGV__NINE____FOUR____FOUR____EIGHT____THREE______FOUR____SIX______ONE__ or gp_EGV__NINE____THREE____ZERO____NINE____SEVEN______FOUR____SIX______ONE__ or gp_EGV__NINE____THREE____ONE____SEVEN____TWO______FOUR____SIX______ONE__ or gp_EGW__ZERO____TWO____EIGHT____FIVE____TWO______FOUR____SIX______ONE__ or gp_EGW__ZERO____FOUR____TWO____THREE____NINE______FOUR____SIX______ONE__ or gp_EGW__ONE____ONE____EIGHT____EIGHT____SEVEN______FOUR____SIX______ONE__ or gp_EGV__NINE____EIGHT____SIX____EIGHT____TWO______FOUR____SIX______ONE__ or gp_EGW__ZERO____EIGHT____TWO____ZERO____THREE______FOUR____SIX______ONE__ or gp_EGW__ZERO____THREE____FIVE____NINE____ZERO______FOUR____SIX______ONE__ or gp_EGV__NINE____TWO____SIX____SEVEN____FOUR______FOUR____SIX______ONE__ or gp_EGW__ZERO____EIGHT____THREE____SEVEN____TWO______FOUR____SIX______ONE__ or gp_EGV__NINE____THREE____ZERO____EIGHT____TWO______FOUR____SIX______ONE__ or gp_EGV__NINE____TWO____TWO____ONE____TWO______FOUR____SIX______ONE__ or gp_EGV__NINE____FIVE____FIVE____EIGHT____TWO______FOUR____SIX______ONE__ or gp_EGW__ONE____TWO____THREE____ONE____FIVE______FOUR____SIX______ONE__ or gp_EGW__ZERO____EIGHT____THREE____SEVEN____ONE______FOUR____SIX______ONE__ or gp_EGW__ZERO____FOUR____FOUR____SEVEN____SIX______FOUR____SIX______ONE__ or gp_EGV__NINE____FOUR____NINE____ZERO____FIVE______FOUR____SIX______ONE__ or gp_EGW__ONE____FOUR____NINE____ZERO____TWO______FOUR____SIX______ONE__ or gp_EGV__NINE____THREE____ZERO____EIGHT____ZERO______FOUR____SIX______ONE__

2. phosphatidylinositol phospholipase C (MNXR164878)
   a 1-acyl-2-arachidonoyl-sn-glycero-3-phospho-D-myo-inositol 4,5-bisphosphate + H2O → an 1-acyl-2-arachidonoyl-sn-glycerol + D-myo-inositol (1,4,5)-trisphosphate + H+  (cytosol)
   Genes: gp_EGV__NINE____FOUR____ONE____FOUR____ZERO______FOUR____SIX______ONE__ or gp_EGW__ZERO____FIVE____FOUR____SIX____ZERO______FOUR____SIX______ONE__ or gp_EGW__ZERO____EIGHT____THREE____SEVEN____SIX______FOUR____SIX______ONE__ or gp_EGW__ONE____FOUR____EIGHT____FIVE____ONE______FOUR____SIX______ONE__ or gp_EGV__NINE____THREE____FIVE____SIX____THREE______FOUR____SIX______ONE__ or gp_EGV__NINE____FOUR____FOUR____EIGHT____THREE______FOUR____SIX______ONE__ or gp_EGV__NINE____THREE____ZERO____NINE____SEVEN______FOUR____SIX______ONE__ or gp_EGV__NINE____THREE____ONE____SEVEN____TWO______FOUR____SIX______ONE__ or gp_EGW__ZERO____TWO____EIGHT____FIVE____TWO______FOUR____SIX______ONE__ or gp_EGW__ZERO____FOUR____TWO____THREE____NINE______FOUR____SIX______ONE__ or gp_EGW__ONE____ONE____EIGHT____EIGHT____SEVEN______FOUR____SIX______ONE__ or gp_EGV__NINE____EIGHT____SIX____EIGHT____TWO______FOUR____SIX______ONE__ or gp_EGW__ZERO____EIGHT____TWO____ZERO____THREE______FOUR____SIX______ONE__ or gp_EGW__ZERO____THREE____FIVE____NINE____ZERO______FOUR____SIX______ONE__ or gp_EGW__ZERO____EIGHT____THREE____SEVEN____TWO______FOUR____SIX______ONE__ or gp_EGV__NINE____TWO____SIX____SEVEN____FOUR______FOUR____SIX______ONE__ or gp_EGV__NINE____THREE____ZERO____EIGHT____TWO______FOUR____SIX______ONE__ or gp_EGV__NINE____TWO____TWO____ONE____TWO______FOUR____SIX______ONE__ or gp_EGV__NINE____FIVE____FIVE____EIGHT____TWO______FOUR____SIX______ONE__ or gp_EGW__ZERO____EIGHT____THREE____SEVEN____ONE______FOUR____SIX______ONE__ or gp_EGW__ONE____TWO____THREE____ONE____FIVE______FOUR____SIX______ONE__ or gp_EGW__ZERO____FOUR____FOUR____SEVEN____SIX______FOUR____SIX______ONE__ or gp_EGV__NINE____FOUR____NINE____ZERO____FIVE______FOUR____SIX______ONE__ or gp_EGW__ONE____FOUR____NINE____ZERO____TWO______FOUR____SIX______ONE__ or gp_EGV__NINE____THREE____ZERO____EIGHT____ZERO______FOUR____SIX______ONE__

3. phosphatidate phosphatase (MNXR164887)
   a 1-acyl-2-arachidonoyl-sn-glycerol 3-phosphate + H2O → an 1-acyl-2-arachidonoyl-sn-glycerol + phosphate  (cytosol)
   Genes: gp_EGW__ONE____TWO____ONE____SIX____SEVEN______FOUR____SIX______ONE__ or gp_EGW__ZERO____TWO____EIGHT____THREE____NINE______FOUR____SIX______ONE__ or gp_EGV__NINE____ONE____SEVEN____ONE____TWO______FOUR____SIX______ONE__ or gp_EGW__ONE____THREE____FIVE____SIX____ONE______FOUR____SIX______ONE__ or gp_EGV__NINE____THREE____ONE____ZERO____ONE______FOUR____SIX______ONE__ or gp_EGV__NINE____NINE____FOUR____FIVE____TWO______FOUR____SIX______ONE__ or gp_EGV__NINE____FOUR____SIX____SIX____FOUR______FOUR____SIX______ONE__ or gp_EGV__NINE____THREE____TWO____ZERO____EIGHT______FOUR____SIX______ONE__ or gp_EGV__NINE____SIX____ONE____SEVEN____TWO______FOUR____SIX______ONE__ or gp_EGV__NINE____SIX____NINE____FOUR____SIX______FOUR____SIX______ONE__ or gp_EGV__NINE____SIX____NINE____FOUR____THREE______FOUR____SIX______ONE__ or gp_EGW__ZERO____ONE____SIX____ZERO____ZERO______FOUR____SIX______ONE__ or gp_EGW__ZERO____EIGHT____FOUR____NINE____THREE______FOUR____SIX______ONE__ or gp_EGV__NINE____NINE____FOUR____SEVEN____ONE______FOUR____SIX______ONE__ or gp_EGW__ZERO____FIVE____SEVEN____ZERO____NINE______FOUR____SIX______ONE__

Genes: gp_EGV__NINE____FOUR____ONE____FOUR____ZERO______FOUR____SIX______ONE__, gp_EGW__ZERO____FIVE____FOUR____SIX____ZERO______FOUR____SIX______ONE__, gp_EGW__ZERO____EIGHT____THREE____SEVEN____SIX______FOUR____SIX______ONE__, gp_EGW__ONE____FOUR____EIGHT____FIVE____ONE______FOUR____SIX______ONE__, gp_EGV__NINE____THREE____FIVE____SIX____THREE______FOUR____SIX______ONE__, gp_EGV__NINE____FOUR____FOUR____EIGHT____THREE______FOUR____SIX______ONE__, gp_EGV__NINE____THREE____ZERO____NINE____SEVEN______FOUR____SIX______ONE__, gp_EGV__NINE____THREE____ONE____SEVEN____TWO______FOUR____SIX______ONE__, gp_EGW__ZERO____TWO____EIGHT____FIVE____TWO______FOUR____SIX______ONE__, gp_EGW__ZERO____FOUR____TWO____THREE____NINE______FOUR____SIX______ONE__, gp_EGW__ONE____ONE____EIGHT____EIGHT____SEVEN______FOUR____SIX______ONE__, gp_EGV__NINE____EIGHT____SIX____EIGHT____TWO______FOUR____SIX______ONE__, gp_EGW__ZERO____EIGHT____TWO____ZERO____THREE______FOUR____SIX______ONE__, gp_EGW__ZERO____THREE____FIVE____NINE____ZERO______FOUR____SIX______ONE__, gp_EGV__NINE____TWO____SIX____SEVEN____FOUR______FOUR____SIX______ONE__, gp_EGW__ZERO____EIGHT____THREE____SEVEN____TWO______FOUR____SIX______ONE__, gp_EGV__NINE____THREE____ZERO____EIGHT____TWO______FOUR____SIX______ONE__, gp_EGV__NINE____TWO____TWO____ONE____TWO______FOUR____SIX______ONE__, gp_EGV__NINE____FIVE____FIVE____EIGHT____TWO______FOUR____SIX______ONE__, gp_EGW__ONE____TWO____THREE____ONE____FIVE______FOUR____SIX______ONE__, gp_EGW__ZERO____EIGHT____THREE____SEVEN____ONE______FOUR____SIX______ONE__, gp_EGW__ZERO____FOUR____FOUR____SEVEN____SIX______FOUR____SIX______ONE__, gp_EGV__NINE____FOUR____NINE____ZERO____FIVE______FOUR____SIX______ONE__, gp_EGW__ONE____FOUR____NINE____ZERO____TWO______FOUR____SIX______ONE__, gp_EGV__NINE____THREE____ZERO____EIGHT____ZERO______FOUR____SIX______ONE__, gp_EGW__ONE____TWO____ONE____SIX____SEVEN______FOUR____SIX______ONE__, gp_EGW__ZERO____TWO____EIGHT____THREE____NINE______FOUR____SIX______ONE__, gp_EGV__NINE____ONE____SEVEN____ONE____TWO______FOUR____SIX______ONE__, gp_EGW__ONE____THREE____FIVE____SIX____ONE______FOUR____SIX______ONE__, gp_EGV__NINE____THREE____ONE____ZERO____ONE______FOUR____SIX______ONE__, gp_EGV__NINE____NINE____FOUR____FIVE____TWO______FOUR____SIX______ONE__, gp_EGV__NINE____FOUR____SIX____SIX____FOUR______FOUR____SIX______ONE__, gp_EGV__NINE____THREE____TWO____ZERO____EIGHT______FOUR____SIX______ONE__, gp_EGV__NINE____SIX____ONE____SEVEN____TWO______FOUR____SIX______ONE__, gp_EGV__NINE____SIX____NINE____FOUR____SIX______FOUR____SIX______ONE__, gp_EGV__NINE____SIX____NINE____FOUR____THREE______FOUR____SIX______ONE__, gp_EGW__ZERO____ONE____SIX____ZERO____ZERO______FOUR____SIX______ONE__, gp_EGW__ZERO____EIGHT____FOUR____NINE____THREE______FOUR____SIX______ONE__, gp_EGV__NINE____NINE____FOUR____SEVEN____ONE______FOUR____SIX______ONE__, gp_EGW__ZERO____FIVE____SEVEN____ZERO____NINE______FOUR____SIX______ONE__